One subsystem of AGORA2 Acinetobacter baumannii AB4A3, a genome-scale metabolic model of Acinetobacter baumannii AB4A3, version 2.01: 30 reactions and 11 genes.

reaction | equation | compartment | EC | gene rule | PMID
3-deoxy-D-manno-octulosonic-acid 8-phosphate synthease, reversible | D-Arabinose 5-phosphate + Water + Phosphoenolpyruvate <-> 3-Deoxy-D-manno-octulosonate 8-phosphate + hydrogenphosphate | cytosol | 2.5.1.55 | B821_RS0105465 | -
3-deoxy-manno-octulosonate-8-phosphatase | Water + 3-Deoxy-D-manno-octulosonate 8-phosphate -> 3-Deoxy-D-manno-2-octulosonate + hydrogenphosphate | cytosol | 3.1.3.45 | B821_RS0103375 | -
3-deoxy-manno-octulosonate cytidylyltransferase | CTP + 3-Deoxy-D-manno-2-octulosonate -> CMP-3-deoxy-D-manno-octulosonate + Diphosphate | cytosol | 2.7.7.38 | B821_RS0111360 | -
3-deoxy-D-manno-octulosonic acid transferase | CMP-3-deoxy-D-manno-octulosonate + KDO-lipid IV(A) <-> CMP + proton + KDO(2)-lipid IV(A) | cytosol | 2.4.99.13 | - | -
Endotoxin Synthesis (lauroyl transferase) | Dodecanoyl-ACP (n-C12:0ACP) + KDO(2)-lipid IV(A) -> acyl carrier protein + KDO(2)-lipid IV(A) with laurate | cytosol | 2.3.1.- | B821_RS0113665 or B821_RS0103280 or B821_RS0110790 | -
Endotoxin Synthesis (myristoyl transferase) | KDO(2)-lipid IV(A) with laurate + Myristoyl-ACP (n-C14:0ACP) -> acyl carrier protein + KDO(2)-lipid (A) | cytosol | 2.3.1.- | - | -
heptosyltransferase I (LPS core synthesis) | ADP-L-glycero-D-manno-heptose + KDO(2)-lipid (A) -> ADP + proton + heptosyl-kdo2-lipidA | cytosol | 2.4.1.- | - | -
heptosyltransferase II (LPS core synthesis) | ADP-L-glycero-D-manno-heptose + heptosyl-kdo2-lipidA -> ADP + proton + heptosyl-heptosyl-kdo2-lipidA | cytosol | 2.4.1.- | - | -
LPS heptose kinase I (LPS core synthesis) | ATP + heptosyl-heptosyl-kdo2-lipidA -> ADP + proton + phospho-heptosyl-heptosyl-kdo2-lipidA | cytosol | 2.7.1.166 | - | -
heptosyltransferase III (LPS core synthesis) | ADP-L-glycero-D-manno-heptose + phospho-heptosyl-heptosyl-kdo2-lipidA -> ADP + proton + heptosyl-phospho-heptosyl-heptosyl-kdo2-lipidA | cytosol | 2.4.1.- | - | -
LPS heptose kinase II (LPS core synthesis) | ATP + heptosyl-phospho-heptosyl-heptosyl-kdo2-lipidA -> ADP + proton + phospho-heptosyl-phospho-heptosyl-heptosyl-kdo2-lipidA | cytosol | 2.7.1.167 | - | -
3-deoxy-D-manno-octulosonic acid transferase III (LPS core biosynthesis) | CMP-3-deoxy-D-manno-octulosonate + phospho-heptosyl-phospho-heptosyl-heptosyl-kdo2-lipidA -> CMP + proton + kdo-phospho-heptosyl-phospho-heptosyl-heptosyl-kdo2-lipidA | cytosol | 2.4.99.12 | - | -
rhamnosyltransferase I (LPS core biosynthesis) | dTDP-L-rhamnose + kdo-phospho-heptosyl-phospho-heptosyl-heptosyl-kdo2-lipidA -> dTDP + proton + inner core oligosaccharide lipid A (E coli) | cytosol | 2.4.1.- | - | -
glucosyltransferase I (LPS core synthesis) | inner core oligosaccharide lipid A (E coli) + UDPglucose -> glucosyl-inner core oligosaccharide lipid A + proton + UDP | cytosol | 2.4.1.- | - | -
galactosyltransferase I (LPS core synthesis) | glucosyl-inner core oligosaccharide lipid A + UDPglucose -> galactosyl-glucosyl-inner core oligosaccharide lipid A + proton + UDP | cytosol | 2.4.1.- | - | -
glucosyltransferase II (LPS core synthesis) | galactosyl-glucosyl-inner core oligosaccharide lipid A + UDPglucose -> glucosyl-galactosyl-glucosyl-inner core oligosaccharide lipid A + proton + UDP | cytosol | 2.4.1.- | - | -
glucosyltransferase III (LPS core synthesis) | glucosyl-galactosyl-glucosyl-inner core oligosaccharide lipid A + UDPglucose -> glucosyl-glucosyl-galactosyl-glucosyl-inner core oligosaccharide lipid A + proton + UDP | cytosol | 2.4.1.- | - | -
heptosyltransferase IV (LPS core synthesis) | ADP-L-glycero-D-manno-heptose + glucosyl-glucosyl-galactosyl-glucosyl-inner core oligosaccharide lipid A -> ADP + core oligosaccharide lipid A + proton | cytosol | 2.4.1.56 | - | -
3-deoxy-D-manno-octulosonic acid transferase | CMP-3-deoxy-D-manno-octulosonate + 2,3,23-Tetrakis(beta-hydroxymyristoyl)-D-glucosaminyl-1,6-beta-D-glucosamine 1,4-bisphosphate -> CMP + proton + KDO-lipid IV(A) | cytosol | 2.4.99.12 | - | -
sedoheptulose 7-phosphate isomerase (reversible) | Sedoheptulose 7-phosphate <-> D-Glycero-D-manno-heptose 7-phosphate | cytosol | 5.3.1.- | - | -
D-glycero-D-manno-heptose 7-phosphate kinase | ATP + D-Glycero-D-manno-heptose 7-phosphate -> ADP + D-Glycero-D-manno-heptose 1,7-bisphosphate + proton | cytosol | 2.7.1.167, 2.7.7.70 | - | -
D-glycero-D-manno-heptose 1,7-bisphosphate phosphatase | D-Glycero-D-manno-heptose 1,7-bisphosphate + Water -> D-Glycero-D-manno-heptose 1-phosphate + hydrogenphosphate | cytosol | 3.1.3.82, 3.1.3.83 | - | -
D-glycero-D-manno-hepose 1-phosphate adenyltransferase | ATP + D-Glycero-D-manno-heptose 1-phosphate + proton -> ADP-D-glycero-D-manno-heptose + Diphosphate | cytosol | 2.7.1.167, 2.7.7.70 | - | -
ADP-D-glycero-D-manno-heptose epimerase | ADP-D-glycero-D-manno-heptose -> ADP-L-glycero-D-manno-heptose | cytosol | 5.1.3.20 | - | -
dTDP-4-dehydrorhamnose reductase, reversible | dTDP-4-dehydro-6-deoxy-L-mannose(2-) + proton + Nicotinamide adenine dinucleotide phosphate - reduced <-> dTDP-L-rhamnose + Nicotinamide adenine dinucleotide phosphate | cytosol | 1.1.1.133 | - | -
UDP-3-O-acetylglucosamine deacetylase | Water + UDP-3-O-(3-hydroxytetradecanoyl)-N-acetylglucosamine -> Acetate + UDP-3-O-(3-hydroxytetradecanoyl)-D-glucosamine | cytosol | 3.5.1.108 | B821_RS0102060 | -
UDP-3-O-(3-hydroxymyristoyl)glucosamine acyltransferase | (R)-3-Hydroxytetradecanoyl-[acyl-carrier protein] + UDP-3-O-(3-hydroxytetradecanoyl)-D-glucosamine -> acyl carrier protein + proton + UDP-2,3-bis(3-hydroxytetradecanoyl)glucosamine | cytosol | 2.3.1.191 | B821_RS0112285 | -
Lipid A disaccaride synthase | 2,3-Bis(3-hydroxytetradecanoyl)-beta-D-glucosaminyl 1-phosphate + UDP-2,3-bis(3-hydroxytetradecanoyl)glucosamine -> proton + Lipid A Disaccharide + UDP | cytosol | 2.4.1.182 | B821_RS0107895 | -
Tetraacyldisaccharide 4kinase | ATP + Lipid A Disaccharide -> ADP + proton + 2,3,23-Tetrakis(beta-hydroxymyristoyl)-D-glucosaminyl-1,6-beta-D-glucosamine 1,4-bisphosphate | cytosol | 2.7.1.130 | B821_RS0111365 | -
UDP-sugar hydrolase | Water + UDP-2,3-bis(3-hydroxytetradecanoyl)glucosamine -> 2 proton + 2,3-Bis(3-hydroxytetradecanoyl)-beta-D-glucosaminyl 1-phosphate + UMP | cytosol | 3.6.1.45 | B821_RS0103770 | -

Genes: B821_RS0113665, B821_RS0103280, B821_RS0110790, B821_RS0111360, B821_RS0103375, B821_RS0105465, B821_RS0107895, B821_RS0111365, B821_RS0112285, B821_RS0102060, B821_RS0103770

Subsystem: Lipopolysaccharide biosynthesis